A KEGG organism pathway
Organism: Yersinia pseudotuberculosis ATCC 6904 (Prokaryotes > Bacteria > Enterobacteria > Yersinia)
The steps and any description are KEGG's general ones. This genome's genes are matched to them by orthology.

Interactions and regulation (reference wiring, genes placed by orthology):
  Key: -> activation, -| inhibition, => induced expression, =| repressed expression, --- binding, -+- dissociation, ..> indirect effect, -/- lost interaction, ... state change.
  ptsI -> ptsH (phosphorylation)
  ptsH -> the complex of crr + ptsG; nagE; crr; the complex of treP + crr; the complex of celB + chbB + chbA; mtlA; the complex of DJ40_591 [manZ] + DJ40_590 [manY] + manX; the complex of DJ40_3401 [agaV] + DJ40_3399 [agaE] + DJ40_3400 [agaW] + DJ40_3398 [agaF]; DJ40_3398 [agaF]; the complex of DJ40_3942 [ulaA] + DJ40_3944 [ulaC] + DJ40_3943 [ulaB] (phosphorylation)
  The complex of crr + ptsG is linked to D-Glucose 6-phosphate (relation type not given)
  The complex of DJ40_591 [manZ] + DJ40_590 [manY] + manX is linked to D-Mannose 6-phosphate (relation type not given)
  nagE is linked to N-Acetyl-D-glucosamine 6-phosphate (relation type not given)
  crr is linked to Maltose 6'-phosphate/D-Glucose 6-phosphate (relation type not given)
  crr is linked to Arbutin 6-phosphate/Salicin 6-phosphate/6-Phospho-beta-D-glucosyl-(1,4)-D-glucose (relation type not given)
  DJ40_3398 [agaF] is linked to D-Galactosamine 6-phosphate (relation type not given)
  The complex of DJ40_3401 [agaV] + DJ40_3399 [agaE] + DJ40_3400 [agaW] + DJ40_3398 [agaF] is linked to N-Acetyl-D-galactosamine 6-phosphate (relation type not given)
  crr is linked to N-Acetylmuramic acid 6-phosphate (relation type not given)
  The complex of treP + crr is linked to alpha,alpha'-Trehalose 6-phosphate (relation type not given)
  mtlA is linked to D-Mannitol 1-phosphate (relation type not given)
  The complex of DJ40_3942 [ulaA] + DJ40_3944 [ulaC] + DJ40_3943 [ulaB] is linked to L-Ascorbate 6-phosphate (relation type not given)
  The complex of celB + chbB + chbA is linked to N,N'-Diacetylchitobiose 6'-phosphate/6-Phospho-beta-D-glucosyl-(1,4)-D-glucose (relation type not given)
  ptsI -> ptsH/DJ40_900 [fruB] (phosphorylation)
  ptsH/DJ40_900 [fruB] -> DJ40_898 [fruA] (phosphorylation)
  D-Glucose is linked to the complex of crr + ptsG (relation type not given)
  D-Mannose is linked to the complex of DJ40_591 [manZ] + DJ40_590 [manY] + manX (relation type not given)
  pfkB is linked to beta-D-Fructose 1,6-bisphosphate (relation type not given)
  N-Acetyl-D-glucosamine is linked to nagE (relation type not given)
  Maltose/D-Glucose is linked to crr (relation type not given)
  ptsP -> ptsO (phosphorylation)
  ptsO -> ptsN (phosphorylation)
  Arbutin/Salicin/Cellobiose is linked to crr (relation type not given)
  N-Acetyl-D-galactosamine is linked to the complex of DJ40_3401 [agaV] + DJ40_3399 [agaE] + DJ40_3400 [agaW] + DJ40_3398 [agaF] (relation type not given)
  D-Galactosamine is linked to DJ40_3398 [agaF] (relation type not given)
  Nitrogen is linked to ptsN (relation type not given)
  alpha,alpha-Trehalose is linked to the complex of treP + crr (relation type not given)
  N-Acetylmuramate is linked to crr (relation type not given)
  Mannitol is linked to mtlA (relation type not given)
  Ascorbate is linked to the complex of DJ40_3942 [ulaA] + DJ40_3944 [ulaC] + DJ40_3943 [ulaB] (relation type not given)
  Cellobiose/Chitobiose is linked to the complex of celB + chbB + chbA (relation type not given)

Genes:
  ptsI (DJ40_3819): phosphoenolpyruvate-protein phosphotransferase [K08483; EC 2.7.3.9]
  ptsH (DJ40_3820): phosphocarrier protein HPr [K02784]
  crr (DJ40_3818): glucose-specific phosphotransferase enzyme IIA component [K02777; EC 2.7.1.-]
  ptsG (DJ40_4079): PTS system glucose-specific EIICB component [K02779; EC 2.7.1.199]
  nagE (DJ40_1147): PTS system, N-acetylglucosamine-specific IIBC component [K02804; EC 2.7.1.193]
  treP (DJ40_2882): PTS system, trehalose-specific IIBC component [K02819; EC 2.7.1.201]
  mtlA (DJ40_2488): PTS system mannitol-specific EIICBA component [K02800; EC 2.7.1.197]
  chbA (DJ40_3560): N,N'-diacetylchitobiose-specific phosphotransferase enzyme IIA component [K02759; EC 2.7.1.196, 2.7.1.205]
  chbB (DJ40_3558): N,N'-diacetylchitobiose-specific phosphotransferase enzyme IIB component [K02760; EC 2.7.1.196, 2.7.1.205]
  celB (DJ40_3559): PTS system, cellobiose-specific IIC component [K02761]
  manX (DJ40_589): PTS system mannose-specific EIIAB component [K02794; EC 2.7.1.191]
  DJ40_590: PTS system, mannose/fructose/sorbose, IIC component family protein [K02795]
  DJ40_591: PTS system, mannose/fructose/sorbose, IID component family protein [K02796]
  DJ40_3398: PTS system fructose IIA component family protein [K02744; EC 2.7.1.-]
  DJ40_3401: PTS system, mannose/fructose/sorbose, IIB component family protein [K02745; EC 2.7.1.-]
  DJ40_3400: PTS system sorbose-specific iic component family protein [K02746]
  DJ40_3399: PTS system mannose/fructose/sorbose IID component family protein [K02747]
  DJ40_3944: phosphoenolpyruvate-dependent sugar phosphotransferase system, EIIA 2 family protein [K02821; EC 2.7.1.194]
  DJ40_3943: PTS system, Lactose/Cellobiose specific IIB subunit [K02822; EC 2.7.1.194]
  DJ40_3942: PTS system sugar-specific permease component family protein [K03475]
  DJ40_900: phosphocarrier, HPr family protein [K11183; EC 2.7.1.202]
  DJ40_898: PTS system, Fru family, IIB component domain protein [K02770; EC 2.7.1.202]
  pfkB (DJ40_899): 1-phosphofructokinase [K00882; EC 2.7.1.56]
  ptsP (DJ40_3443): phosphoenolpyruvate-protein phosphotransferase [K08484; EC 2.7.3.9]
  ptsO (DJ40_2888): phosphocarrier protein NPr [K08485]
  ptsN (DJ40_2890): PTS IIA-like nitrogen-regulatory protein PtsN [K02806; EC 2.7.1.-]

Compounds on the reference map, across all species:
Pyruvate; D-Glucose; Ascorbate; Phosphoenolpyruvate; Sucrose; D-Glucose 6-phosphate; D-Fructose; D-Galactose; N-Acetyl-D-glucosamine; D-Mannose; Cellobiose; Maltose; Lactose; D-Mannose 6-phosphate; D-Glucosamine; D-Glucosamine 6-phosphate; D-Fructose 1,6-bisphosphate; N-Acetyl-D-glucosamine 6-phosphate; Mannitol; D-Mannitol 1-phosphate; alpha,alpha'-Trehalose 6-phosphate; Nitrogen; D-Sorbitol; alpha,alpha-Trehalose; D-Fructose 1-phosphate; Sorbitol 6-phosphate; D-Galactose 6-phosphate; N-Acetyl-D-galactosamine; Salicin; Sorbose; Chitobiose; Galactitol; D-Glucoside; D-Galactosamine; N-Acetylmuramate; Sorbose 1-phosphate; Maltose 6'-phosphate; 2-Amino-2-deoxy-D-gluconate; 6-Phospho-beta-D-glucosyl-(1,4)-D-glucose; Lactose 6'-phosphate; Arbutin; Arbutin 6-phosphate; Salicin 6-phosphate; Galactitol 1-phosphate; N-Acetyl-D-galactosamine 6-phosphate; D-Galactosamine 6-phosphate; 2-O-(alpha-D-Mannosyl)-D-glycerate; L-Ascorbate 6-phosphate; Fructoselysine; Fructoselysine 6-phosphate; Sucrose 6-phosphate; N-Acetylmuramic acid 6-phosphate; 2-O-(6-Phospho-alpha-mannosyl)-D-glycerate; D-Glucosaminate-6-phosphate; Glucoselysine; Glucoselysine-6-phosphate; N,N'-Diacetylchitobiose 6'-phosphate

The pathway described above: Phosphotransferase system (PTS) - Yersinia pseudotuberculosis ATCC 6904
KEGG pathway ypq02060
Class: Environmental Information Processing > Membrane transport

The phosphoenolpyruvate (PEP)-dependent phosphotransferase system (PTS) is a major mechanism used by bacteria for uptake of carbohydrates, particularly hexoses, hexitols, and disaccharides, where the source of energy is from PEP. The PTS consists of two general components, enzyme I (EI) and histidine phosphocarrier protein (HPr), and of membrane-bound sugar specific permeases (enzymes II). Each enzyme II (EII) complex consists of one or two hydrophobic integral membrane domains (domains C and D) and two hydrophilic domains (domains A and B). EII complexes may exist as distinct proteins or as a single multidomain protein. The PTS catalyzes the uptake of carbohydrates and their conversion into their respective phosphoesters during transport. There are four successive phosphoryl transfers in the PTS. Initial autophosphorylation of EI, using PEP as a substrate, is followed by transfer of the phosphoryl group from EI to HPr. EIIA catalyzes the self-phosphoryl transfer from HPr after which the phosphoryl group is transferred to histidine or cysteine residues of EIIB. The sugar is transported through the membrane-bound EIIC and is phosphorylated by the appropriate sugar-specific EIIB.

Related pathways:
  Fructose and mannose metabolism
